One subsystem of . (ModelSEED/MicrobiomeNotebooks), a genome-scale metabolic model of Roseburia intestinalis: 56 reactions and 37 genes.
The model file names no subsystems; reactions are grouped by the subsystem or pathway that their identifiers have in BiGG, VMH, KEGG or MetaCyc, so a group may be only a fragment of its pathway.

- ATP + CMP + H+ ⇌ ADP + CDP in the cytosol. ATP:CMP phosphotransferase (EC 2.7.4.14, 2.7.4.25), encoded by GGDGDE_00755 or GGDGDE_01535 or GGDGDE_09620 or GGDGDE_10505 or GGDGDE_16330 or GGDGDE_17460 or GGDGDE_17670.
- ATP + H+ + dCMP ⇌ ADP + dCDP in the cytosol. ATP:dCMP phosphotransferase (EC 2.7.4.14, 2.7.4.25), encoded by GGDGDE_00755 or GGDGDE_01535 or GGDGDE_09620 or GGDGDE_10505 or GGDGDE_16330 or GGDGDE_17460 or GGDGDE_17670.
- dCTP + Cytidine ⇌ CMP + H+ + dCDP in the cytosol. dCTP:cytidine 5'-phosphotransferase (EC 2.7.1.48), encoded by GGDGDE_06995 or GGDGDE_08760 or GGDGDE_06995.
- Uridine + dCTP ⇌ H+ + UMP + dCDP in the cytosol. dCTP:uridine 5'-phosphotransferase (EC 2.7.1.48), encoded by GGDGDE_06995 or GGDGDE_08760 or GGDGDE_06995.
- dATP + Uridine ⇌ H+ + UMP + dADP in the cytosol. dATP:uridine 5'-phosphotransferase (EC 2.7.1.48), encoded by GGDGDE_06995 or GGDGDE_08760 or GGDGDE_06995.
- H2O + UMP → Phosphate + Uridine in the cytosol. Uridine 5'-monophosphate phosphohydrolase (EC 3.1.3.5), encoded by GGDGDE_19555 or GGDGDE_19600 or GGDGDE_10725.
- Uridine + TTP → H+ + UMP + dTDP in the cytosol. dTTP:uridine 5'-phosphotransferase (EC 2.7.1.48), encoded by GGDGDE_06995 or GGDGDE_08760 or GGDGDE_06995.
- dGTP + Uridine ⇌ H+ + UMP + dGDP in the cytosol. dGTP:uridine 5'-phosphotransferase (EC 2.7.1.48), encoded by GGDGDE_06995 or GGDGDE_08760 or GGDGDE_06995.
- ATP + H+ + UMP ⇌ ADP + UDP in the cytosol. ATP:UMP phosphotransferase (EC 2.7.4.14, 2.7.4.22, 2.7.4.4), encoded by GGDGDE_10780.
- Uridine + dUTP ⇌ H+ + UMP + dUDP in the cytosol. dUTP:uridine 5'-phosphotransferase (EC 2.7.1.48), encoded by GGDGDE_06995 or GGDGDE_08760 or GGDGDE_06995.
- ITP + Uridine ⇌ H+ + IDP + UMP in the cytosol. ITP:uridine 5'-phosphotransferase (EC 2.7.1.48), encoded by GGDGDE_06995 or GGDGDE_08760.
- ITP + Cytidine ⇌ CMP + H+ + IDP in the cytosol. ITP:cytidine 5'-phosphotransferase (EC 2.7.1.48), encoded by GGDGDE_06995 or GGDGDE_08760.
- dUTP + Cytidine ⇌ CMP + H+ + dUDP in the cytosol. dUTP:cytidine 5'-phosphotransferase (EC 2.7.1.48), encoded by GGDGDE_06995 or GGDGDE_08760 or GGDGDE_06995.
- dGTP + Cytidine ⇌ CMP + H+ + dGDP in the cytosol. dGTP:cytidine 5'-phosphotransferase (EC 2.7.1.48), encoded by GGDGDE_06995 or GGDGDE_08760 or GGDGDE_06995.
- ATP + dTDP → ADP + TTP in the cytosol. ATP:dTDP phosphotransferase (EC 2.7.4.6), no gene assigned.
- TTP + Cytidine → CMP + H+ + dTDP in the cytosol. dTTP:cytidine 5'-phosphotransferase (EC 2.7.1.48), encoded by GGDGDE_06995 or GGDGDE_08760 or GGDGDE_06995.
- UTP + Uridine → UDP + H+ + UMP in the cytosol. UTP:uridine 5'-phosphotransferase (EC 2.7.1.48), encoded by GGDGDE_06995 or GGDGDE_08760 or GGDGDE_06995.
- Phosphate + Uridine ⇌ Uracil + Ribose 1-phosphate in the cytosol. Uridine:phosphate alpha-D-ribosyltransferase (EC 2.4.2.2, 2.4.2.3), encoded by GGDGDE_09795.
- Uracil + PRPP → PPi + H+ + UMP in the cytosol. UMP:diphosphate phospho-alpha-D-ribosyltransferase (EC 2.4.2.9), encoded by GGDGDE_19740.
- Phosphate + Deoxyuridine ⇌ Uracil + deoxyribose-1-phosphate in the cytosol. deoxyuridine:orthophosphate 2-deoxy-D-ribosyltransferase (EC 2.4.2.1, 2.4.2.23, 2.4.2.3), encoded by GGDGDE_07985 or GGDGDE_09795.
- Phosphate + Thymidine ⇌ Thymine + deoxyribose-1-phosphate in the cytosol. thymidine:phosphate deoxy-alpha-D-ribosyltransferase (EC 2.4.2.2, 2.4.2.4), encoded by GGDGDE_09795.
- Phosphate + Cytidine ⇌ Cytosine + Ribose 1-phosphate in the cytosol. Cytidine:orthophosphate alpha-D-ribosyltransferase (EC 2.4.2.2), encoded by GGDGDE_09795.
- GTP + Uridine → GDP + H+ + UMP in the cytosol. GTP:uridine 5'-phosphotransferase (EC 2.7.1.48), encoded by GGDGDE_06995 or GGDGDE_08760.
- ATP + Uridine → ADP + H+ + UMP in the cytosol. ATP:uridine 5'-phosphotransferase (EC 2.7.1.48), encoded by GGDGDE_06995 or GGDGDE_08760.
- dATP + Cytidine ⇌ CMP + H+ + dADP in the cytosol. dATP:cytidine 5'-phosphotransferase (EC 2.7.1.48), encoded by GGDGDE_06995 or GGDGDE_08760 or GGDGDE_06995.
- H2O + dCMP → Phosphate + Deoxycytidine in the cytosol. 2'-Deoxycytidine 5'-monophosphate phosphohydrolase (EC 3.1.3.-, 3.1.3.5), encoded by GGDGDE_19555 or GGDGDE_19600 or GGDGDE_10725.
- H2O + H+ + Deoxycytidine → NH3 + Deoxyuridine in the cytosol. Deoxycytidine aminohydrolase (EC 3.5.4.14, 3.5.4.5), encoded by GGDGDE_10395 or GGDGDE_19735.
- H2O + H+ + dCMP → NH3 + dUMP in the cytosol. dCMP aminohydrolase (EC 3.5.4.12), encoded by GGDGDE_19735.
- H2O + dUMP → Phosphate + Deoxyuridine in the cytosol. 2'-Deoxyuridine 5'-monophosphate phosphohydrolase (EC 3.1.3.5), encoded by GGDGDE_19555 or GGDGDE_19600 or GGDGDE_10725.
- 5-10-Methylenetetrahydrofolate + dUMP → dTMP + Dihydrofolate in the cytosol. 5,10-Methylenetetrahydrofolate:dUMP C-methyltransferase (EC 2.1.1.45), encoded by GGDGDE_09740.
- H2O + dTMP → Phosphate + Thymidine in the cytosol. Thymidylate 5'-phosphohydrolase (EC 3.1.3.35, 3.1.3.5), encoded by GGDGDE_19555 or GGDGDE_19600 or GGDGDE_10725.
- NADPH + H+ + 5-10-Methylenetetrahydrofolate + dUMP ⇌ NADP + Tetrahydrofolate + dTMP in the cytosol. RXN-8850 (EC 2.1.1.148), encoded by GGDGDE_09740.
- ATP + H+ + dTMP → ADP + dTDP in the cytosol. ATP:dTMP phosphotransferase (EC 2.7.4.12, 2.7.4.13, 2.7.4.9), no gene assigned.
- H2O + S-Dihydroorotate ⇌ H+ + N-Carbamoyl-L-aspartate in the cytosol. (S)-Dihydroorotate amidohydrolase (EC 3.5.2.3), encoded by GGDGDE_15810 or GGDGDE_19620.
- H2O + 2',3'-Cyclic CMP → H+ + 3'-CMP in the cytosol. 2',3'-Cyclic CMP 3'-nucleotidohydrolase (EC 3.1.4.16), encoded by GGDGDE_19570.
- H2O + CMP → Phosphate + Cytidine in the cytosol. Cytidine-5'-monophosphate phosphohydrolase (EC 3.1.3.5, 3.1.3.91), encoded by GGDGDE_19555 or GGDGDE_19600 or GGDGDE_10725.
- GTP + Cytidine → GDP + CMP + H+ in the cytosol. GTP:cytidine 5'-phosphotransferase (EC 2.7.1.-, 2.7.1.48), encoded by GGDGDE_06995 or GGDGDE_08760.
- ATP + Cytidine → ADP + CMP + H+ in the cytosol. ATP:cytidine 5'-phosphotransferase (EC 2.7.1.-, 2.7.1.213, 2.7.1.48), encoded by GGDGDE_06995 or GGDGDE_08760.
- UTP + Cytidine → UDP + CMP + H+ in the cytosol. UTP:cytidine 5'-phosphotransferase (EC 2.7.1.48), encoded by GGDGDE_06995 or GGDGDE_08760.
- H2O + H+ + Cytidine → NH3 + Uridine in the cytosol. Cytidine aminohydrolase (EC 3.5.4.5), encoded by GGDGDE_10395 or GGDGDE_19735.
- H2O + 2',3'-Cyclic UMP → H+ + 3'-UMP in the cytosol. 2',3'-Cyclic UMP 3'-nucleotidohydrolase (EC 3.1.4.16), encoded by GGDGDE_19570.
- H2O + UppppU → UTP + H+ + UMP in the cytosol. P1,P4-bis(5'-uridyl)-tetraphosphate uridylohydrolase (EC 3.6.1.17), encoded by GGDGDE_04785 or GGDGDE_19385.
- H2O + ATP + L-Glutamine + UTP → ADP + Phosphate + L-Glutamate + CTP + 2 H+ in the cytosol. UTP:L-glutamine amido-ligase (ADP-forming) (EC 6.3.4.2), encoded by GGDGDE_02860.
- CTP + trdrd → H2O + dCTP + trdox in the cytosol. 2'-Deoxyuridine 5'-triphosphate:oxydized-thioredoxin 2'-oxidoreductase (EC 1.17.4.2), encoded by GGDGDE_06890.
- NADPH + H+ + trdox ⇌ NADP + trdrd in the cytosol. NADPH:oxidized-thioredoxin oxidoreductase (EC 1.6.4.5, 1.8.1.9), encoded by GGDGDE_02710.
- UTP + trdrd → H2O + dUTP + trdox in the cytosol. 2'-Deoxyuridine 5'-triphosphate:oxydized-thioredoxin 2'-oxidoreductase (EC 1.17.4.2), encoded by GGDGDE_06890.
- H2O + dUTP → PPi + 2 H+ + dUMP in the cytosol. dUTP nucleotidohydrolase (EC 3.6.1.19, 3.6.1.23), encoded by GGDGDE_15035.
- ATP + NH3 + UTP → ADP + Phosphate + CTP + 2 H+ in the cytosol. UTP:ammonia ligase(ADP-forming) (EC 6.3.4.2), encoded by GGDGDE_02860.
- H2O + 2 ATP + L-Glutamine + H2CO3 → 2 ADP + Phosphate + L-Glutamate + 2 H+ + Carbamoylphosphate in the cytosol. hydrogen-carbonate:L-glutamine amido-ligase (ADP-forming, carbamate-phosphorylating) (EC 6.3.5.5), encoded by GGDGDE_03120 and GGDGDE_03125.
- L-Aspartate + Carbamoylphosphate → Phosphate + H+ + N-Carbamoyl-L-aspartate in the cytosol. Carbamoyl-phosphate:L-aspartate carbamoyltransferase (EC 2.1.3.2), encoded by GGDGDE_07025 or GGDGDE_07020.
- NAD + S-Dihydroorotate ⇌ NADH + H+ + Orotate in the cytosol. (S)-dihydroorotate:NAD+ oxidoreductase (EC 1.3.1.14, 1.3.3.2), encoded by GGDGDE_15805 or GGDGDE_15800.
- PRPP + Orotate → PPi + H+ + Orotidylic acid in the cytosol. Orotidine-5'-phosphate:diphosphate phospho-alpha-D-ribosyl-transferase (EC 2.4.2.10), encoded by GGDGDE_15945.
- H+ + Orotidylic acid → CO2 + UMP in the cytosol. orotidine-5'-phosphate carboxy-lyase (UMP-forming) (EC 4.1.1.23), encoded by GGDGDE_18110.
- H2O + (2Z)-3-(carbamoylamino)prop-2-enoate → H+ + Carbamate + (2Z)-3-aminoprop-2-enoate in the cytosol. Ureidoacrylate amidohydrolase (EC 3.5.1.110), encoded by GGDGDE_20170.
- H2O + (2Z)-3-(carbamoylamino)prop-2-eneperoxoic acid ⇌ H+ + Carbamate + (2Z)-3-aminoprop-2-eneperoxoic acid in the cytosol. (Z)-3-ureidoacrylate-peracid amidohydrolase (EC 3.5.1.-, 3.5.1.110), encoded by GGDGDE_20170.
- ATP + UDP → ADP + UTP in the cytosol. ATP:UDP phosphotransferase (EC 2.7.4.6), no gene assigned.

Genes: GGDGDE_00755, GGDGDE_01535, GGDGDE_09620, GGDGDE_10505, GGDGDE_16330, GGDGDE_17460, GGDGDE_17670, GGDGDE_06995, GGDGDE_08760, GGDGDE_19555, GGDGDE_19600, GGDGDE_10725, GGDGDE_06890, GGDGDE_18110, GGDGDE_19735, GGDGDE_15945, GGDGDE_15810, GGDGDE_19620, GGDGDE_19570, GGDGDE_09795, GGDGDE_19740, GGDGDE_02860, GGDGDE_07025, GGDGDE_07020, GGDGDE_04785, GGDGDE_19385, GGDGDE_03120, GGDGDE_03125, GGDGDE_15805, GGDGDE_15800, GGDGDE_10395, GGDGDE_10780, GGDGDE_07985, GGDGDE_15035, GGDGDE_02710, GGDGDE_09740, GGDGDE_20170

Subsystem: Pyrimidine metabolism